ecModel_batch (SysBioChalmers/EnzymeConstrained_humanModels): Fatty acid oxidation (part 3 of 7)
Organism: Homo sapiens
968 reactions and 57 genes.

reaction | equation | compartment | EC | gene rule | PMID
Palmitoyl Coenzyme A:Oxygen 2-Oxidoreductase (No4) | 3.5613e-06 prot_Q15067 [extracellular] + pmet_r0310 [mitochondria] => (2E)-hexadecenoyl-CoA [mitochondria] + ubiquinol [mitochondria] | several | - | ACOX1 | -
Fatty Acid Beta Oxidation (C16->C14), Mitochondrial (No1) | CoA [mitochondria] + FAD [mitochondria] + H2O [mitochondria] + NAD+ [mitochondria] + palmitoyl-CoA [mitochondria] + 1.8769e-05 prot_P49748 [extracellular] + 1.8769e-05 prot_P40939 [extracellular] + 1.8769e-05 prot_P55084 [extracellular] => acetyl-CoA [mitochondria] + FADH2 [mitochondria] + H+ [mitochondria] + myristoyl-CoA [mitochondria] + NADH [mitochondria] | several | - | ACADVL and HADHA and HADHB | -
Beta Oxidation of Long Chain Fatty Acid (arm) | 6 CoA + 6 FAD + 6 H2O + myristoyl-CoA + 6 NAD+ => pmet_FAOXC140 | mitochondria | - | ACADM or ACADS | -
Beta Oxidation of Long Chain Fatty Acid (No1) | 1.4468e-05 prot_P11310 [extracellular] + pmet_FAOXC140 [mitochondria] => 7 acetyl-CoA [mitochondria] + 6 FADH2 [mitochondria] + 6 H+ [mitochondria] + 6 NADH [mitochondria] | several | - | ACADM | -
Beta Oxidation of Long Chain Fatty Acid (No2) | 6.825e-06 prot_P16219 [extracellular] + pmet_FAOXC140 [mitochondria] => 7 acetyl-CoA [mitochondria] + 6 FADH2 [mitochondria] + 6 H+ [mitochondria] + 6 NADH [mitochondria] | several | - | ACADS | -
Trans-Tetradec-2-Enoyl Coenzyme A Reductase (arm) | myristoyl-CoA + NADP+ => pmet_r0652 | mitochondria | - | PECR or MECR | -
Trans-Tetradec-2-Enoyl Coenzyme A Reductase (No1) | 8.7627e-05 prot_Q9BY49 [extracellular] + pmet_r0652 [mitochondria] => (2E)-tetradecenoyl-CoA [mitochondria] + H+ [mitochondria] + NADPH [mitochondria] | several | - | PECR | -
Trans-Tetradec-2-Enoyl Coenzyme A Reductase (reversible) (arm) | (2E)-tetradecenoyl-CoA + H+ + NADPH => pmet_r0652_REV | mitochondria | - | PECR or MECR | -
Trans-Tetradec-2-Enoyl Coenzyme A Reductase (reversible) (No1) | 8.7627e-05 prot_Q9BY49 [extracellular] + pmet_r0652_REV [mitochondria] => myristoyl-CoA [mitochondria] + NADP+ [mitochondria] | several | - | PECR | -
Acyl-CoA Oxidase (arm) | myristoyl-CoA + ubiquinone => pmet_r1449 | mitochondria | - | ACOX3 or ACOX1 | -
Acyl-CoA Oxidase (No1) | 12.8601 prot_O15254 [extracellular] + pmet_r1449 [mitochondria] => (2E)-tetradecenoyl-CoA [mitochondria] + ubiquinol [mitochondria] | several | - | ACOX3 | -
Acyl-CoA Oxidase (No2) | 12.8601 prot_Q15067 [extracellular] + pmet_r1449 [mitochondria] => (2E)-tetradecenoyl-CoA [mitochondria] + ubiquinol [mitochondria] | several | - | ACOX1 | -
Fatty Acid Beta Oxidation (C14->C12), Mitochondrial (No1) | CoA [mitochondria] + FAD [mitochondria] + H2O [mitochondria] + myristoyl-CoA [mitochondria] + NAD+ [mitochondria] + 6.825e-06 prot_P49748 [extracellular] + 6.825e-06 prot_P40939 [extracellular] + 6.825e-06 prot_P55084 [extracellular] => acetyl-CoA [mitochondria] + FADH2 [mitochondria] + H+ [mitochondria] + lauroyl-CoA [mitochondria] + NADH [mitochondria] | several | - | ACADVL and HADHA and HADHB | -
Trans-Dodec-2-Enoyl Coenzyme A Reductase (arm) | lauroyl-CoA + NADP+ => pmet_r0638 | mitochondria | - | PECR or MECR | -
Trans-Dodec-2-Enoyl Coenzyme A Reductase (No1) | 8.7627e-05 prot_Q9BY49 [extracellular] + pmet_r0638 [mitochondria] => (2E)-dodecenoyl-CoA [mitochondria] + H+ [mitochondria] + NADPH [mitochondria] | several | - | PECR | -
Trans-Dodec-2-Enoyl Coenzyme A Reductase (reversible) (arm) | (2E)-dodecenoyl-CoA + H+ + NADPH => pmet_r0638_REV | mitochondria | - | PECR or MECR | -
Trans-Dodec-2-Enoyl Coenzyme A Reductase (reversible) (No1) | 8.7627e-05 prot_Q9BY49 [extracellular] + pmet_r0638_REV [mitochondria] => lauroyl-CoA [mitochondria] + NADP+ [mitochondria] | several | - | PECR | -
Acyl-CoA Oxidase (arm) | lauroyl-CoA + ubiquinone => pmet_r1447 | mitochondria | - | ACOX3 or ACOX1 | -
Acyl-CoA Oxidase (No1) | 12.8601 prot_O15254 [extracellular] + pmet_r1447 [mitochondria] => (2E)-dodecenoyl-CoA [mitochondria] + ubiquinol [mitochondria] | several | - | ACOX3 | -
Acyl-CoA Oxidase (No2) | 12.8601 prot_Q15067 [extracellular] + pmet_r1447 [mitochondria] => (2E)-dodecenoyl-CoA [mitochondria] + ubiquinol [mitochondria] | several | - | ACOX1 | -
Fatty Acid Beta Oxidation (C12->C10), Mitochondrial (No1) | CoA [mitochondria] + FAD [mitochondria] + H2O [mitochondria] + lauroyl-CoA [mitochondria] + NAD+ [mitochondria] + 1.5288e-07 prot_P11310 [extracellular] + 1.5288e-07 prot_P30084 [extracellular] + 1.5288e-07 prot_Q16836 [extracellular] + 1.5288e-07 prot_P42765 [extracellular] => acetyl-CoA [mitochondria] + decanoyl-CoA [mitochondria] + FADH2 [mitochondria] + H+ [mitochondria] + NADH [mitochondria] | several | - | ACADM and ECHS1 and HADH and ACAA2 | -
Trans-Dec-2-Enoyl Coenzyme A Reductase (arm) | decanoyl-CoA + NADP+ => pmet_r0735 | mitochondria | - | PECR or MECR | -
Trans-Dec-2-Enoyl Coenzyme A Reductase (No1) | 8.7627e-05 prot_Q9BY49 [extracellular] + pmet_r0735 [mitochondria] => (2E)-decenoyl-CoA [mitochondria] + H+ [mitochondria] + NADPH [mitochondria] | several | - | PECR | -
Fatty Acid Beta Oxidation (C10:1->C8), Mitochondrial (No1) | (2E)-decenoyl-CoA [mitochondria] + CoA [mitochondria] + H2O [mitochondria] + NAD+ [mitochondria] + 1.5288e-07 prot_P30084 [extracellular] + 1.5288e-07 prot_Q16836 [extracellular] + 1.5288e-07 prot_P42765 [extracellular] => acetyl-CoA [mitochondria] + H+ [mitochondria] + NADH [mitochondria] + octanoyl-CoA [mitochondria] | several | - | ECHS1 and HADH and ACAA2 | -
Trans-Dec-2-Enoyl Coenzyme A Reductase (reversible) (arm) | (2E)-decenoyl-CoA + H+ + NADPH => pmet_r0735_REV | mitochondria | - | PECR or MECR | -
Trans-Dec-2-Enoyl Coenzyme A Reductase (reversible) (No1) | 8.7627e-05 prot_Q9BY49 [extracellular] + pmet_r0735_REV [mitochondria] => decanoyl-CoA [mitochondria] + NADP+ [mitochondria] | several | - | PECR | -
Acyl-CoA Oxidase (arm) | decanoyl-CoA + ubiquinone => pmet_r1451 | mitochondria | - | ACOX3 or ACOX1 | -
Acyl-CoA Oxidase (No1) | 0.00018155 prot_O15254 [extracellular] + pmet_r1451 [mitochondria] => (2E)-decenoyl-CoA [mitochondria] + ubiquinol [mitochondria] | several | - | ACOX3 | -
Acyl-CoA Oxidase (No2) | 0.00018155 prot_Q15067 [extracellular] + pmet_r1451 [mitochondria] => (2E)-decenoyl-CoA [mitochondria] + ubiquinol [mitochondria] | several | - | ACOX1 | -
Fatty Acid Beta Oxidation (C10->Ohc10), Mitochondrial (No1) | decanoyl-CoA [mitochondria] + FAD [mitochondria] + H2O [mitochondria] + 2.3742e-05 prot_P11310 [extracellular] + 2.3742e-05 prot_P30084 [extracellular] => (S)-hydroxydecanoyl-CoA [mitochondria] + FADH2 [mitochondria] | several | - | ACADM and ECHS1 | -
Fatty Acid Beta Oxidation (C10->C8), Mitochondrial (No1) | CoA [mitochondria] + decanoyl-CoA [mitochondria] + FAD [mitochondria] + H2O [mitochondria] + NAD+ [mitochondria] + 1.5288e-07 prot_P11310 [extracellular] + 1.5288e-07 prot_P30084 [extracellular] + 1.5288e-07 prot_Q16836 [extracellular] + 1.5288e-07 prot_P42765 [extracellular] => acetyl-CoA [mitochondria] + FADH2 [mitochondria] + H+ [mitochondria] + NADH [mitochondria] + octanoyl-CoA [mitochondria] | several | - | ACADM and ECHS1 and HADH and ACAA2 | -
Trans-Dec-2-Enoyl Coenzyme A Reductase (reversible) (No2) | 0.0016244 prot_Q9BV79 [extracellular] + pmet_r0735_REV [mitochondria] => decanoyl-CoA [mitochondria] + NADP+ [mitochondria] | several | - | MECR | -
Trans-Dec-2-Enoyl Coenzyme A Reductase (No2) | 2.9301e-06 prot_Q9BV79 [extracellular] + pmet_r0735 [mitochondria] => (2E)-decenoyl-CoA [mitochondria] + H+ [mitochondria] + NADPH [mitochondria] | several | - | MECR | -
Fatty Acid Beta Oxidation (C12->Ohc12), Mitochondrial (No1) | FAD [mitochondria] + H2O [mitochondria] + lauroyl-CoA [mitochondria] + 1.4468e-05 prot_P11310 [extracellular] + 1.4468e-05 prot_P30084 [extracellular] => (S)-3-hydroxydodecanoyl-CoA [mitochondria] + FADH2 [mitochondria] | several | - | ACADM and ECHS1 | -
Trans-Dodec-2-Enoyl Coenzyme A Reductase (reversible) (No2) | 0.0016244 prot_Q9BV79 [extracellular] + pmet_r0638_REV [mitochondria] => lauroyl-CoA [mitochondria] + NADP+ [mitochondria] | several | - | MECR | -
Trans-Dodec-2-Enoyl Coenzyme A Reductase (No2) | 2.9301e-06 prot_Q9BV79 [extracellular] + pmet_r0638 [mitochondria] => (2E)-dodecenoyl-CoA [mitochondria] + H+ [mitochondria] + NADPH [mitochondria] | several | - | MECR | -
Fatty Acid Beta Oxidation (C14->C14Oh), Mitochondrial (No1) | FAD [mitochondria] + H2O [mitochondria] + myristoyl-CoA [mitochondria] + 2.3837e-06 prot_P49748 [extracellular] + 2.3837e-06 prot_P40939 [extracellular] => (S)-3-hydroxytetradecanoyl-CoA [mitochondria] + FADH2 [mitochondria] | several | - | ACADVL and HADHA | -
Carnitine Transferase (reversible) (No1) | L-carnitine [mitochondria] + myristoyl-CoA [mitochondria] + 0.0057438 prot_P23786 [extracellular] => CoA [mitochondria] + tetradecenoylcarnitine(5) [mitochondria] | several | - | CPT2 | -
Carnitine Transferase (No1) | CoA [mitochondria] + tetradecenoylcarnitine(5) [mitochondria] + 0.0057438 prot_P23786 [extracellular] => L-carnitine [mitochondria] + myristoyl-CoA [mitochondria] | several | - | CPT2 | -
Transport of Octadecenoyl Coenzyme A into Mitochondrial Matrix (reversible) (No1) | L-carnitine [mitochondria] + oleoyl-CoA [mitochondria] + 0.0057438 prot_P23786 [extracellular] => CoA [mitochondria] + octadecenoylcarnitine(5) [mitochondria] | several | - | CPT2 | -
Transport of Octadecenoyl Coenzyme A into Mitochondrial Matrix (No1) | CoA [mitochondria] + octadecenoylcarnitine(5) [mitochondria] + 0.0057438 prot_P23786 [extracellular] => L-carnitine [mitochondria] + oleoyl-CoA [mitochondria] | several | - | CPT2 | -
Carnitine Transferase (reversible) (No1) | (2E)-octadecenoyl-CoA [mitochondria] + L-carnitine [mitochondria] + 0.0057438 prot_P23786 [extracellular] => (9E)-octadecenoylcarnitine [mitochondria] + CoA [mitochondria] | several | - | CPT2 | -
Carnitine Transferase (No1) | (9E)-octadecenoylcarnitine [mitochondria] + CoA [mitochondria] + 0.0057438 prot_P23786 [extracellular] => (2E)-octadecenoyl-CoA [mitochondria] + L-carnitine [mitochondria] | several | - | CPT2 | -
Beta Oxidation Fatty Acid (arm) | (2E)-octadecenoyl-CoA + 5 CoA + 4 FAD + 5 H2O + 5 NAD+ => pmet_FAOXC1811601m | mitochondria | - | ACADM or ACADS | -
Beta Oxidation Fatty Acid (No1) | 1.4468e-05 prot_P11310 [extracellular] + pmet_FAOXC1811601m [mitochondria] => 5 acetyl-CoA [mitochondria] + 4 FADH2 [mitochondria] + 5 H+ [mitochondria] + 5 NADH [mitochondria] + octanoyl-CoA [mitochondria] | several | - | ACADM | -
Beta Oxidation Fatty Acid (No2) | 6.825e-06 prot_P16219 [extracellular] + pmet_FAOXC1811601m [mitochondria] => 5 acetyl-CoA [mitochondria] + 4 FADH2 [mitochondria] + 5 H+ [mitochondria] + 5 NADH [mitochondria] + octanoyl-CoA [mitochondria] | several | - | ACADS | -
Carnitine Transferase (reversible) (No1) | L-carnitine [mitochondria] + linolenoyl-CoA [mitochondria] + 0.0057438 prot_P23786 [extracellular] => CoA [mitochondria] + Alpha-Linolenyl Carnitine [mitochondria] | several | - | CPT2 | -
Carnitine Transferase (No1) | CoA [mitochondria] + Alpha-Linolenyl Carnitine [mitochondria] + 0.0057438 prot_P23786 [extracellular] => L-carnitine [mitochondria] + linolenoyl-CoA [mitochondria] | several | - | CPT2 | -
R Group Transport into the Mitochondria (reversible) (No1) | L-carnitine [mitochondria] + R Total 2 Coenzyme A [mitochondria] + 0.0057438 prot_P23786 [extracellular] => CoA [mitochondria] + R Total 2 Carnitine [mitochondria] | several | - | CPT2 | -
R Group Transport into the Mitochondria (No1) | CoA [mitochondria] + R Total 2 Carnitine [mitochondria] + 0.0057438 prot_P23786 [extracellular] => L-carnitine [mitochondria] + R Total 2 Coenzyme A [mitochondria] | several | - | CPT2 | -
R Group Transport into the Mitochondria (reversible) (No1) | L-carnitine [mitochondria] + R Total 3 Coenzyme A [mitochondria] + 0.0057438 prot_P23786 [extracellular] => CoA [mitochondria] + R Total 3 Carnitine [mitochondria] | several | - | CPT2 | -
R Group Transport into the Mitochondria (No1) | CoA [mitochondria] + R Total 3 Carnitine [mitochondria] + 0.0057438 prot_P23786 [extracellular] => L-carnitine [mitochondria] + R Total 3 Coenzyme A [mitochondria] | several | - | CPT2 | -
R Group Transport into the Mitochondria (reversible) (No1) | L-carnitine [mitochondria] + R Total Coenzyme A [mitochondria] + 0.0057438 prot_P23786 [extracellular] => CoA [mitochondria] + R Total Carnitine [mitochondria] | several | - | CPT2 | -
R Group Transport into the Mitochondria (No1) | CoA [mitochondria] + R Total Carnitine [mitochondria] + 0.0057438 prot_P23786 [extracellular] => L-carnitine [mitochondria] + R Total Coenzyme A [mitochondria] | several | - | CPT2 | -
Carnitine Transferase (reversible) (No1) | L-carnitine [mitochondria] + (9Z,12Z,15Z,18Z,21Z)-tetracosapentaenoyl-CoA [mitochondria] + 0.0057438 prot_P23786 [extracellular] => CoA [mitochondria] + (9Z,12Z,15Z,18Z,21Z)-tetracosapentaenoylcarnitine [mitochondria] | several | - | CPT2 | -
Transport into the Mitochondria (Carnitine) (reversible) | (9Z,12Z,15Z,18Z,21Z)-tetracosapentaenoylcarnitine [mitochondria] => (9Z,12Z,15Z,18Z,21Z)-tetracosapentaenoylcarnitine [cytosol] | several | - | SLC25A20 | -
Transport into the Mitochondria (Carnitine) | (9Z,12Z,15Z,18Z,21Z)-tetracosapentaenoylcarnitine [cytosol] => (9Z,12Z,15Z,18Z,21Z)-tetracosapentaenoylcarnitine [mitochondria] | several | - | SLC25A20 | -
Carnitine Transferase (No1) | CoA [mitochondria] + (9Z,12Z,15Z,18Z,21Z)-tetracosapentaenoylcarnitine [mitochondria] + 0.0057438 prot_P23786 [extracellular] => L-carnitine [mitochondria] + (9Z,12Z,15Z,18Z,21Z)-tetracosapentaenoyl-CoA [mitochondria] | several | - | CPT2 | -
Carnitine Transferase (reversible) (No1) | L-carnitine [mitochondria] + (6Z,9Z,12Z,15Z,18Z)-tetracosapentaenoyl-CoA [mitochondria] + 0.0057438 prot_P23786 [extracellular] => CoA [mitochondria] + (6Z,9Z,12Z,15Z,18Z)-tetracosapentaenoylcarnitine [mitochondria] | several | - | CPT2 | -
Transport into the Mitochondria (Carnitine) (reversible) | (6Z,9Z,12Z,15Z,18Z)-tetracosapentaenoylcarnitine [mitochondria] => (6Z,9Z,12Z,15Z,18Z)-tetracosapentaenoylcarnitine [cytosol] | several | 3.6.1.15 | SLC25A20 | -
Transport into the Mitochondria (Carnitine) | (6Z,9Z,12Z,15Z,18Z)-tetracosapentaenoylcarnitine [cytosol] => (6Z,9Z,12Z,15Z,18Z)-tetracosapentaenoylcarnitine [mitochondria] | several | 3.6.1.15 | SLC25A20 | -
Carnitine Transferase (No1) | CoA [mitochondria] + (6Z,9Z,12Z,15Z,18Z)-tetracosapentaenoylcarnitine [mitochondria] + 0.0057438 prot_P23786 [extracellular] => L-carnitine [mitochondria] + (6Z,9Z,12Z,15Z,18Z)-tetracosapentaenoyl-CoA [mitochondria] | several | - | CPT2 | -
Carnitine Transferase (reversible) (No1) | L-carnitine [mitochondria] + (9Z,12Z,15Z,18Z)-tetracosatetraenoyl-CoA [mitochondria] + 0.0057438 prot_P23786 [extracellular] => CoA [mitochondria] + (9Z,12Z,15Z,18Z)-tetracosatetraenoylcarnitine [mitochondria] | several | - | CPT2 | -
Transport into the Mitochondria (Carnitine) (reversible) | (9Z,12Z,15Z,18Z)-tetracosatetraenoylcarnitine [mitochondria] => (9Z,12Z,15Z,18Z)-tetracosatetraenoylcarnitine [cytosol] | several | - | SLC25A20 | -
Transport into the Mitochondria (Carnitine) | (9Z,12Z,15Z,18Z)-tetracosatetraenoylcarnitine [cytosol] => (9Z,12Z,15Z,18Z)-tetracosatetraenoylcarnitine [mitochondria] | several | - | SLC25A20 | -
Carnitine Transferase (No1) | CoA [mitochondria] + (9Z,12Z,15Z,18Z)-tetracosatetraenoylcarnitine [mitochondria] + 0.0057438 prot_P23786 [extracellular] => L-carnitine [mitochondria] + (9Z,12Z,15Z,18Z)-tetracosatetraenoyl-CoA [mitochondria] | several | - | CPT2 | -
Transport of 11-Octadecenoyl Carnitine into the Mitochondrial Matrix (reversible) (No1) | L-carnitine [mitochondria] + 11-Octadecenoyl Coenzyme A [mitochondria] + 0.0057438 prot_P23786 [extracellular] => CoA [mitochondria] + 11-Octadecenoyl Carnitine [mitochondria] | several | - | CPT2 | -
Beta Oxidation of Fatty Acid (arm) | 5 CoA + 2 FAD + 5 H2O + linolenoyl-CoA + 5 NAD+ => pmet_FAOXC183803m | mitochondria | - | ACADM or ACADS | -
Beta Oxidation of Fatty Acid (No1) | 1.4468e-05 prot_P11310 [extracellular] + pmet_FAOXC183803m [mitochondria] => 5 acetyl-CoA [mitochondria] + 2 FADH2 [mitochondria] + 5 H+ [mitochondria] + 5 NADH [mitochondria] + octanoyl-CoA [mitochondria] | several | - | ACADM | -
Beta Oxidation of Fatty Acid (No2) | 6.825e-06 prot_P16219 [extracellular] + pmet_FAOXC183803m [mitochondria] => 5 acetyl-CoA [mitochondria] + 2 FADH2 [mitochondria] + 5 H+ [mitochondria] + 5 NADH [mitochondria] + octanoyl-CoA [mitochondria] | several | - | ACADS | -
Fatty Acid Beta Oxidation (C18:3->C16:3), Mitochondrial (No1) | CoA [mitochondria] + FAD [mitochondria] + H2O [mitochondria] + linolenoyl-CoA [mitochondria] + NAD+ [mitochondria] + 6.825e-06 prot_P49748 [extracellular] + 6.825e-06 prot_P40939 [extracellular] + 6.825e-06 prot_P55084 [extracellular] => acetyl-CoA [mitochondria] + FADH2 [mitochondria] + H+ [mitochondria] + NADH [mitochondria] + 7,10,13-Hexadecatrienoyl Coenzyme A [mitochondria] | several | - | ACADVL and HADHA and HADHB | -
Fatty Acid Beta Oxidation (C16:3->C14:3), Mitochondrial (No1) | CoA [mitochondria] + FAD [mitochondria] + H2O [mitochondria] + NAD+ [mitochondria] + 7,10,13-Hexadecatrienoyl Coenzyme A [mitochondria] + 6.825e-06 prot_P49748 [extracellular] + 6.825e-06 prot_P40939 [extracellular] + 6.825e-06 prot_P55084 [extracellular] => acetyl-CoA [mitochondria] + FADH2 [mitochondria] + H+ [mitochondria] + NADH [mitochondria] + 5,8,11-Tetradecatrienoyl Coenzyme A [mitochondria] | several | - | ACADVL and HADHA and HADHB | -
Fatty Acid Beta Oxidation (C14:3->C12:3), Mitochondrial (No1) | CoA [mitochondria] + FAD [mitochondria] + H2O [mitochondria] + NAD+ [mitochondria] + 5,8,11-Tetradecatrienoyl Coenzyme A [mitochondria] + 6.825e-06 prot_P49748 [extracellular] + 6.825e-06 prot_P40939 [extracellular] + 6.825e-06 prot_P55084 [extracellular] => acetyl-CoA [mitochondria] + FADH2 [mitochondria] + H+ [mitochondria] + NADH [mitochondria] + 3,6,9-Dodecatrienoyl Coenzyme A [mitochondria] | several | - | ACADVL and HADHA and HADHB | -
Isomerization (C12:3), Mitochondrial (No1) | 3,6,9-Dodecatrienoyl Coenzyme A [mitochondria] + 1.0175e-05 prot_P42126 [extracellular] => 2,6,9-Dodecatrienoyl Coenzyme A [mitochondria] | several | - | ECI1 | -
Fatty Acid Beta Oxidation (C12:3->C10:2), Mitochondrial (No1) | CoA [mitochondria] + H2O [mitochondria] + NAD+ [mitochondria] + 2,6,9-Dodecatrienoyl Coenzyme A [mitochondria] + 1.5288e-07 prot_P30084 [extracellular] + 1.5288e-07 prot_Q16836 [extracellular] + 1.5288e-07 prot_P42765 [extracellular] => acetyl-CoA [mitochondria] + H+ [mitochondria] + NADH [mitochondria] + 4,7-Decadienoyl Coenzyme A [mitochondria] | several | - | ECHS1 and HADH and ACAA2 | -
Fatty Acid Beta Oxidation (C10:2->C10:3), Mitochondrial (No1) | FAD [mitochondria] + 4,7-Decadienoyl Coenzyme A [mitochondria] + 1.4468e-05 prot_P11310 [extracellular] => FADH2 [mitochondria] + 2,4,7-Decatrienoyl Coenzyme A [mitochondria] | several | - | ACADM | -
Fatty Acid Beta Oxidation (C10:3->C10:2), Mitochondrial (No1) | H+ [mitochondria] + NADPH [mitochondria] + 2,4,7-Decatrienoyl Coenzyme A [mitochondria] + 2.924e-05 prot_Q16698 [extracellular] => NADP+ [mitochondria] + 3,7-Decadienoyl Coenzyme A [mitochondria] | several | - | DECR1 | -
Isomerization (C10:2), Mitochondrial (No1) | 3,7-Decadienoyl Coenzyme A [mitochondria] + 1.0175e-05 prot_P42126 [extracellular] => 2,7-Decadienoyl Coenzyme A [mitochondria] | several | - | ECI1 | -
Fatty Acid Beta Oxidation (C10:2->C8:1), Mitochondrial (No1) | CoA [mitochondria] + H2O [mitochondria] + NAD+ [mitochondria] + 2,7-Decadienoyl Coenzyme A [mitochondria] + 1.5288e-07 prot_P30084 [extracellular] + 1.5288e-07 prot_Q16836 [extracellular] + 1.5288e-07 prot_P42765 [extracellular] => acetyl-CoA [mitochondria] + H+ [mitochondria] + NADH [mitochondria] + 5-Octenoyl Coenzyme A [mitochondria] | several | - | ECHS1 and HADH and ACAA2 | -
Fatty Acid Beta Oxidation (C8:1->C6:1), Mitochondrial (No1) | CoA [mitochondria] + FAD [mitochondria] + H2O [mitochondria] + NAD+ [mitochondria] + 5-Octenoyl Coenzyme A [mitochondria] + 1.5288e-07 prot_P11310 [extracellular] + 1.5288e-07 prot_P30084 [extracellular] + 1.5288e-07 prot_Q16836 [extracellular] + 1.5288e-07 prot_P42765 [extracellular] => acetyl-CoA [mitochondria] + FADH2 [mitochondria] + H+ [mitochondria] + NADH [mitochondria] + 3-Hexenoyl Coenzyme A [mitochondria] | several | - | ACADM and ECHS1 and HADH and ACAA2 | -
Isomerization (C6:1), Mitochondrial (No1) | 3-Hexenoyl Coenzyme A [mitochondria] + 1.0175e-05 prot_P42126 [extracellular] => (2E)-hexenoyl-CoA [mitochondria] | several | - | ECI1 | -
Hydrolysis of 7, 10, 13-Hexadecatrienoylcoa to 7, 10, 13-Hexadecatrienoic Acid (arm) | H2O + 7,10,13-Hexadecatrienoyl Coenzyme A => pmet_HEXDTRm | mitochondria | - | ACOT7 or ACOT8 or ACOT13 or ACOT2 | -
Hydrolysis of 7, 10, 13-Hexadecatrienoylcoa to 7, 10, 13-Hexadecatrienoic Acid (No1) | 8.4175e-07 prot_O00154 [extracellular] + pmet_HEXDTRm [mitochondria] => CoA [mitochondria] + H+ [mitochondria] + (Z,Z,Z)-7,10,13-Hexadecatrienoic Acid [mitochondria] | several | - | ACOT7 | -
Hydrolysis of 7, 10, 13-Hexadecatrienoylcoa to 7, 10, 13-Hexadecatrienoic Acid (No2) | 1.5964e-07 prot_O14734 [extracellular] + pmet_HEXDTRm [mitochondria] => CoA [mitochondria] + H+ [mitochondria] + (Z,Z,Z)-7,10,13-Hexadecatrienoic Acid [mitochondria] | several | - | ACOT8 | -
Hydrolysis of 7, 10, 13-Hexadecatrienoylcoa to 7, 10, 13-Hexadecatrienoic Acid (No3) | 1.5964e-07 prot_Q9NPJ3 [extracellular] + pmet_HEXDTRm [mitochondria] => CoA [mitochondria] + H+ [mitochondria] + (Z,Z,Z)-7,10,13-Hexadecatrienoic Acid [mitochondria] | several | - | ACOT13 | -
Hydrolysis of 7, 10, 13-Hexadecatrienoylcoa to 7, 10, 13-Hexadecatrienoic Acid (No4) | 8.4175e-07 prot_P49753 [extracellular] + pmet_HEXDTRm [mitochondria] => CoA [mitochondria] + H+ [mitochondria] + (Z,Z,Z)-7,10,13-Hexadecatrienoic Acid [mitochondria] | several | - | ACOT2 | -
Beta Oxidation Fatty Acid (arm) | 5 CoA + 4 FAD + 5 H2O + 5 NAD+ + oleoyl-CoA => pmet_FAOXC1811603m | mitochondria | - | ACADM or ACADS | -
Beta Oxidation Fatty Acid (No1) | 1.4468e-05 prot_P11310 [extracellular] + pmet_FAOXC1811603m [mitochondria] => 5 acetyl-CoA [mitochondria] + 4 FADH2 [mitochondria] + 5 H+ [mitochondria] + 5 NADH [mitochondria] + octanoyl-CoA [mitochondria] | several | - | ACADM | -
Beta Oxidation Fatty Acid (No2) | 6.825e-06 prot_P16219 [extracellular] + pmet_FAOXC1811603m [mitochondria] => 5 acetyl-CoA [mitochondria] + 4 FADH2 [mitochondria] + 5 H+ [mitochondria] + 5 NADH [mitochondria] + octanoyl-CoA [mitochondria] | several | - | ACADS | -
Trans-Tetradec-2-Enoyl Coenzyme A Reductase (reversible) (No2) | 0.0016244 prot_Q9BV79 [extracellular] + pmet_r0652_REV [mitochondria] => myristoyl-CoA [mitochondria] + NADP+ [mitochondria] | several | - | MECR | -
Trans-Tetradec-2-Enoyl Coenzyme A Reductase (No2) | 2.9301e-06 prot_Q9BV79 [extracellular] + pmet_r0652 [mitochondria] => (2E)-tetradecenoyl-CoA [mitochondria] + H+ [mitochondria] + NADPH [mitochondria] | several | - | MECR | -
Fatty Acid Beta Oxidation (C16->C16Oh), Mitochondrial (No1) | FAD [mitochondria] + H2O [mitochondria] + palmitoyl-CoA [mitochondria] + 2.3837e-06 prot_P49748 [extracellular] + 2.3837e-06 prot_P40939 [extracellular] => FADH2 [mitochondria] + 3-Hydroxyhexadecanoyl Coenzyme A [mitochondria] | several | - | ACADVL and HADHA | -
Trans-Hexadec-2-Enoyl Coenzyme A Reductase (reversible) (No2) | 0.0016244 prot_Q9BV79 [extracellular] + pmet_r0309_REV [mitochondria] => NADP+ [mitochondria] + palmitoyl-CoA [mitochondria] | several | - | MECR | -
Beta Oxidation Fatty Acid (arm) | 5 CoA + 4 FAD + 5 H2O + 5 NAD+ + 11-Octadecenoyl Coenzyme A => pmet_FAOXC1811602m | mitochondria | - | ACADM or ACADS | -
Beta Oxidation Fatty Acid (No1) | 1.4468e-05 prot_P11310 [extracellular] + pmet_FAOXC1811602m [mitochondria] => 5 acetyl-CoA [mitochondria] + 4 FADH2 [mitochondria] + 5 H+ [mitochondria] + 5 NADH [mitochondria] + octanoyl-CoA [mitochondria] | several | - | ACADM | -
Beta Oxidation Fatty Acid (No2) | 6.825e-06 prot_P16219 [extracellular] + pmet_FAOXC1811602m [mitochondria] => 5 acetyl-CoA [mitochondria] + 4 FADH2 [mitochondria] + 5 H+ [mitochondria] + 5 NADH [mitochondria] + octanoyl-CoA [mitochondria] | several | - | ACADS | -
Fatty Acid Beta Oxidation (C18:1->C16:1), Mitochondrial (No1) | CoA [mitochondria] + FAD [mitochondria] + H2O [mitochondria] + NAD+ [mitochondria] + 11-Octadecenoyl Coenzyme A [mitochondria] + 6.825e-06 prot_P49748 [extracellular] + 6.825e-06 prot_P40939 [extracellular] + 6.825e-06 prot_P55084 [extracellular] => acetyl-CoA [mitochondria] + FADH2 [mitochondria] + H+ [mitochondria] + NADH [mitochondria] + palmitoleoyl-CoA [mitochondria] | several | - | ACADVL and HADHA and HADHB | -
Beta Oxidation Fatty Acid (arm) | 4 CoA + 3 FAD + 4 H2O + 4 NAD+ + palmitoleoyl-CoA => pmet_FAOXC16180m | mitochondria | - | ACADM or ACADS | -
Beta Oxidation Fatty Acid (No1) | 1.4468e-05 prot_P11310 [extracellular] + pmet_FAOXC16180m [mitochondria] => 4 acetyl-CoA [mitochondria] + 3 FADH2 [mitochondria] + 4 H+ [mitochondria] + 4 NADH [mitochondria] + octanoyl-CoA [mitochondria] | several | - | ACADM | -
Beta Oxidation Fatty Acid (No2) | 6.825e-06 prot_P16219 [extracellular] + pmet_FAOXC16180m [mitochondria] => 4 acetyl-CoA [mitochondria] + 3 FADH2 [mitochondria] + 4 H+ [mitochondria] + 4 NADH [mitochondria] + octanoyl-CoA [mitochondria] | several | - | ACADS | -
Fatty Acid Beta Oxidation (C16:1->C14:1), Mitochondrial (No1) | CoA [mitochondria] + FAD [mitochondria] + H2O [mitochondria] + NAD+ [mitochondria] + palmitoleoyl-CoA [mitochondria] + 6.825e-06 prot_P49748 [extracellular] + 6.825e-06 prot_P40939 [extracellular] + 6.825e-06 prot_P55084 [extracellular] => acetyl-CoA [mitochondria] + FADH2 [mitochondria] + H+ [mitochondria] + NADH [mitochondria] + 7-Tetradecenoyl Coenzyme A [mitochondria] | several | - | ACADVL and HADHA and HADHB | -
Fatty Acid Beta Oxidation (C14:1->C12:1), Mitochondrial (No1) | CoA [mitochondria] + FAD [mitochondria] + H2O [mitochondria] + NAD+ [mitochondria] + 7-Tetradecenoyl Coenzyme A [mitochondria] + 6.825e-06 prot_P49748 [extracellular] + 6.825e-06 prot_P40939 [extracellular] + 6.825e-06 prot_P55084 [extracellular] => acetyl-CoA [mitochondria] + FADH2 [mitochondria] + H+ [mitochondria] + NADH [mitochondria] + 5-Dodecenoyl Coenzyme A [mitochondria] | several | - | ACADVL and HADHA and HADHB | -
Fatty Acid Beta Oxidation (C12:1->C10:1), Mitochondrial (No1) | CoA [mitochondria] + FAD [mitochondria] + H2O [mitochondria] + NAD+ [mitochondria] + 5-Dodecenoyl Coenzyme A [mitochondria] + 1.5288e-07 prot_P11310 [extracellular] + 1.5288e-07 prot_P30084 [extracellular] + 1.5288e-07 prot_Q16836 [extracellular] + 1.5288e-07 prot_P42765 [extracellular] => acetyl-CoA [mitochondria] + FADH2 [mitochondria] + H+ [mitochondria] + NADH [mitochondria] + trans-3-decenoyl-CoA [mitochondria] | several | - | ACADM and ECHS1 and HADH and ACAA2 | -
Fatty Acid Beta Oxidation (C14:1->C14:1Oh), Mitochondrial (No1) | FAD [mitochondria] + H2O [mitochondria] + 7-Tetradecenoyl Coenzyme A [mitochondria] + 2.3837e-06 prot_P49748 [extracellular] + 2.3837e-06 prot_P40939 [extracellular] => FADH2 [mitochondria] + 3-Hydroxy Tetradecenoyl-7 Coenzyme A [mitochondria] | several | - | ACADVL and HADHA | -
Production of 3-Hydroxyhexadecenoylcoa (No1) | FAD [mitochondria] + H2O [mitochondria] + palmitoleoyl-CoA [mitochondria] + 2.3837e-06 prot_P49748 [extracellular] + 2.3837e-06 prot_P40939 [extracellular] => FADH2 [mitochondria] + 3-Hydroxyhexadecenoyl Coenzyme A [mitochondria] | several | - | ACADVL and HADHA | -
Transport of 11-Octadecenoyl Carnitine into the Mitochondrial Matrix (No2) | 0.0057438 prot_Q92523 [extracellular] + pmet_OCD11COACPT1 [cytosol] => CoA [cytosol] + 11-Octadecenoyl Carnitine [cytosol] | several | - | CPT1B | -
(3-Hydroxyisovalerylcoa->3-Hydroxyisovalerylcarnitine) (reversible) (No2) | 0.0057438 prot_Q92523 [extracellular] + pmet_FAOXC5OHc_REV [cytosol] => L-carnitine [cytosol] + 3-Hydroxyisovaleryl Coenzyme A [cytosol] | several | - | CPT1B | -
(3-Hydroxyisovalerylcoa->3-Hydroxyisovalerylcarnitine) (No2) | 0.0057438 prot_Q92523 [extracellular] + pmet_FAOXC5OHc [cytosol] => CoA [cytosol] + 3-Hydroxy-Isovaleryl Carnitine [cytosol] | several | - | CPT1B | -
Production of Glutaryl Carnitine (reversible) (No2) | 0.0057438 prot_Q92523 [extracellular] + pmet_FAOXC5C5DCc_REV [cytosol] => H+ [cytosol] + L-carnitine [cytosol] + glutaryl-CoA [cytosol] | several | - | CPT1B | -
Production of Glutaryl Carnitine (No2) | 0.0057438 prot_Q92523 [extracellular] + pmet_FAOXC5C5DCc [cytosol] => CoA [cytosol] + Glutaryl Carnitine [cytosol] | several | - | CPT1B | -
Succ->C4Dcc (reversible) (No2) | 0.0057438 prot_Q92523 [extracellular] + pmet_FAOXC4C4DCc_REV [cytosol] => L-carnitine [cytosol] + succinyl-CoA [cytosol] | several | - | CPT1B | -
Succ->C4Dcc (No2) | 0.0057438 prot_Q92523 [extracellular] + pmet_FAOXC4C4DCc [cytosol] => CoA [cytosol] + Succinyl Carnitine [cytosol] | several | - | CPT1B | -
RE3148C (arm) | (7Z,10Z,13Z,16Z)-docosatetraenoyl-CoA + malonyl-CoA => pmet_RE3148C | cytosol | - | ELOVL5 or ELOVL6 | -
RE3148C (No1) | 0.00010288 prot_Q9NYP7 [extracellular] + pmet_RE3148C [cytosol] => 3-oxo-tetracosa-9,12,15,18,21-all-cis-pentaenoyl-CoA [cytosol] + CO2 [cytosol] + CoA [cytosol] + H+ [cytosol] | several | - | ELOVL5 | -
RE3148C (No2) | 0.00010288 prot_Q9H5J4 [extracellular] + pmet_RE3148C [cytosol] => 3-oxo-tetracosa-9,12,15,18,21-all-cis-pentaenoyl-CoA [cytosol] + CO2 [cytosol] + CoA [cytosol] + H+ [cytosol] | several | - | ELOVL6 | -
Malonylcoa->Malonylcarnitine (reversible) (No2) | 0.0057438 prot_Q92523 [extracellular] + pmet_FAOXC3DC_REV [cytosol] => L-carnitine [cytosol] + malonyl-CoA [cytosol] | several | - | CPT1B | -
Malonylcoa->Malonylcarnitine (No2) | 0.0057438 prot_Q92523 [extracellular] + pmet_FAOXC3DC [cytosol] => CoA [cytosol] + Malonyl Carnitine [cytosol] | several | - | CPT1B | -
Formation of Dodecanedioyl Carnitine (reversible) (No2) | 0.0057438 prot_Q92523 [extracellular] + pmet_FAOXC12DCc_REV [cytosol] => L-carnitine [cytosol] + Dodecanedioyl Coenzyme A [cytosol] | several | - | CPT1B | -
Formation of Dodecanedioyl Carnitine (No2) | 0.0057438 prot_Q92523 [extracellular] + pmet_FAOXC12DCc [cytosol] => CoA [cytosol] + Dodecanedioyl Carnitine [cytosol] | several | - | CPT1B | -
Production of Adipoylcarnitine (reversible) (No2) | 0.0057438 prot_Q92523 [extracellular] + pmet_C6DCc_REV [cytosol] => L-carnitine [cytosol] + Adipoyl Coenzyme A [cytosol] | several | - | CPT1B | -
Production of Adipoylcarnitine (No2) | 0.0057438 prot_Q92523 [extracellular] + pmet_C6DCc [cytosol] => CoA [cytosol] + Adipoyl Carnitine [cytosol] | several | - | CPT1B | -
Production of Hexanoylcarnitine (reversible) (No2) | 0.0057438 prot_Q92523 [extracellular] + pmet_C60CPT1_REV [cytosol] => hexanoyl-CoA [cytosol] + L-carnitine [cytosol] | several | - | CPT1B | -
Production of Hexanoylcarnitine (No2) | 0.0057438 prot_Q92523 [extracellular] + pmet_C60CPT1 [cytosol] => CoA [cytosol] + Hexanoyl Carnitine [cytosol] | several | - | CPT1B | -
Transport of 2-Methylcrotonoyl Coenzyme A into Cytosol (reversible) | tiglyl-CoA [cytosol] => tiglyl-CoA [mitochondria] | several | - | DBI | -
Transport of 2-Methylcrotonoyl Coenzyme A into Cytosol | tiglyl-CoA [mitochondria] => tiglyl-CoA [cytosol] | several | - | DBI | -
Production of Tiglylcarnitine (reversible) (No2) | 0.0057438 prot_Q92523 [extracellular] + pmet_C51CPT1_REV [cytosol] => L-carnitine [cytosol] + tiglyl-CoA [cytosol] | several | - | CPT1B | -
Production of Tiglylcarnitine (No2) | 0.0057438 prot_Q92523 [extracellular] + pmet_C51CPT1 [cytosol] => CoA [cytosol] + Tiglyl Carnitine [cytosol] | several | - | CPT1B | -
Production of 3-Hydroxybytyryl Carnitinec (reversible) (No2) | 0.0057438 prot_Q92523 [extracellular] + pmet_C4OHc_REV [cytosol] => L-carnitine [cytosol] + (R)-3-hydroxybutanoyl-CoA [cytosol] | several | - | CPT1B | -
Production of 3-Hydroxybytyryl Carnitinec (No2) | 0.0057438 prot_Q92523 [extracellular] + pmet_C4OHc [cytosol] => CoA [cytosol] + 3-Hydroxy Butyryl Carnitine [cytosol] | several | - | CPT1B | -
Production of 3-Hydroxyoctadecanoylcarnitine (reversible) (No2) | 0.0057438 prot_Q92523 [extracellular] + pmet_C18OHc_REV [cytosol] => L-carnitine [cytosol] + (S)-3-Hydroxyoctadecanoyl Coenzyme A [cytosol] | several | - | CPT1B | -
Production of 3-Hydroxyoctadecanoylcarnitine (No2) | 0.0057438 prot_Q92523 [extracellular] + pmet_C18OHc [cytosol] => CoA [cytosol] + 3-Hydroxyoctadecanoyl Carnitine [cytosol] | several | - | CPT1B | -
Production of 3-Hydroxyoctadecadienoylcarnitine (reversible) (No2) | 0.0057438 prot_Q92523 [extracellular] + pmet_C182OHc_REV [cytosol] => L-carnitine [cytosol] + 3-Hydroxyoctadecadienoyl Coenzyme A [cytosol] | several | - | CPT1B | -
Production of 3-Hydroxyoctadecadienoylcarnitine (No2) | 0.0057438 prot_Q92523 [extracellular] + pmet_C182OHc [cytosol] => CoA [cytosol] + 3-Hydroxyoctadecadienoylcarnitine [cytosol] | several | - | CPT1B | -
Production of 3-Hydroxyhexadecanoylcarnitinec (reversible) (No2) | 0.0057438 prot_Q92523 [extracellular] + pmet_C16OHc_REV [cytosol] => L-carnitine [cytosol] + 3-Hydroxyhexadecanoyl Coenzyme A [cytosol] | several | - | CPT1B | -